One subsystem of Model Exported from COBRA Toolbox (saranicolesousa/Project), a genome-scale metabolic model of Lactiplantibacillus plantarum WCFS1: 29 reactions and 24 genes.
The model file names no subsystems; reactions are grouped by the subsystem or pathway that their identifiers have in BiGG, VMH, KEGG or MetaCyc, so a group may be only a fragment of its pathway.

1. guanine phosphoribosyltransferase, EC 2.4.2.22, 2.4.2.7, 2.4.2.8
   Guanine + 5 Phospho alpha D ribose 1 diphosphate -> GMP + Diphosphate  (cytosol)
   Genes: COBRAProtein78

2. guanylate kinase GMPATP, EC 2.7.4.8
   ATP + GMP <-> ADP + GDP  (cytosol)
   Genes: COBRAProtein477 or COBRAProtein478

3. 3 5 cyclic nucleotide phosphodiesterase, EC 3.1.4.17, 3.1.4.35
   3 5 Cyclic GMP + H2O -> GMP + H  (cytosol)
   Genes: COBRAProtein122

4. ribonucleoside diphosphate reductase GDP, EC 1.17.4.1
   GDP + Reduced thioredoxin -> dGDP + H2O + Oxidized thioredoxin  (cytosol)
   Genes: COBRAProtein148 and COBRAProtein147

5. thymidylate synthase, EC 2.1.1.45
   dUMP + 5 10 Methylenetetrahydrofolate -> 7 8 Dihydrofolate + dTMP  (cytosol)
   Genes: COBRAProtein171

6. dTMP kinase, EC 2.7.4.12, 2.7.4.13, 2.7.4.9
   ATP + dTMP <-> ADP + dTDP  (cytosol)
   Genes: COBRAProtein56

7. purine nucleosidase xanthosine, EC 3.2.2.1
   H2O + Xanthosine -> D Ribose + Xanthine  (cytosol)
   Genes: COBRAProtein227 or COBRAProtein226 or COBRAProtein228

8. xanthine phosphoribosyltransferase, EC 2.4.2.22, 2.4.2.8
   5 Phospho alpha D ribose 1 diphosphate + Xanthine -> Diphosphate + Xanthosine 5 phosphate  (cytosol)
   Genes: COBRAProtein558

9. cytidine kinase ATP, EC 2.7.1.213, 2.7.1.48
   ATP + Cytidine -> ADP + CMP + H  (cytosol)
   Genes: COBRAProtein252

10. cytidine kinase GTP, EC 2.7.1.213, 2.7.1.48
   Cytidine + GTP -> CMP + GDP + H  (cytosol)
   Genes: COBRAProtein252

11. cytidylate kinase CMP, EC 2.7.4.14, 2.7.4.25
   ATP + CMP <-> ADP + CDP  (cytosol)
   Genes: COBRAProtein289

12. ADPribose diphosphatase, EC 3.6.1.13
   ADPribose + H2O -> AMP + 2 H + alpha D Ribose 5 phosphate  (cytosol)
   Genes: COBRAProtein644 or COBRAProtein642 or COBRAProtein643

13. ribonucleoside diphosphate reductase UDP, EC 1.17.4.1
   Reduced thioredoxin + UDP -> dUDP + H2O + Oxidized thioredoxin  (cytosol)
   Genes: COBRAProtein148 and COBRAProtein147

14. cytidylate kinase dCMP, EC 2.7.4.13, 2.7.4.14, 2.7.4.25
   ATP + dCMP <-> ADP + dCDP  (cytosol)
   Genes: COBRAProtein289

15. 3 5 cyclic nucleotide phosphodiesterase, EC 3.1.4.17, 3.1.4.53
   cAMP + H2O -> AMP + H  (cytosol)
   Genes: COBRAProtein122

16. adenine deaminase, EC 3.5.4.2
   Adenine + H2O + H -> Hypoxanthine + Ammonium  (cytosol)
   Genes: COBRAProtein697

17. hypoxanthine phosphoribosyltransferase Hypoxanthine, EC 2.4.2.8
   Hypoxanthine + 5 Phospho alpha D ribose 1 diphosphate -> IMP + Diphosphate  (cytosol)
   Genes: COBRAProtein78

18. uridine kinase ATPUridine, EC 2.7.1.213, 2.7.1.48
   ATP + Uridine -> ADP + H + UMP  (cytosol)
   Genes: COBRAProtein252

19. uridylate kinase UMP, EC 2.7.4.14, 2.7.4.22, 2.7.4.4
   ATP + UMP -> ADP + UDP  (cytosol)
   Genes: COBRAProtein592

20. uridylate kinase dUMP, EC 2.7.4.13, 2.7.4.4, 2.7.4.9
   ATP + dUMP -> ADP + dUDP  (cytosol)
   Genes: COBRAProtein592

21. adenylate kinase, EC 2.7.4.3
   AMP + ATP <-> 2 ADP  (cytosol)
   Genes: COBRAProtein594

22. ribonucleoside diphosphate reductase ADP, EC 1.17.4.1
   ADP + Reduced thioredoxin -> dADP + H2O + Oxidized thioredoxin  (cytosol)
   Genes: COBRAProtein148 and COBRAProtein147

23. nicotinate nucleotide adenylyltransferase, EC 2.7.7.1, 2.7.7.18
   ATP + H + Nicotinate D ribonucleotide -> Deamino NAD + Diphosphate  (cytosol)
   Genes: COBRAProtein606

24. adenine phosphoribosyltransferase, EC 2.4.2.7, 2.4.2.8
   Adenine + 5 Phospho alpha D ribose 1 diphosphate -> AMP + Diphosphate  (cytosol)
   Genes: COBRAProtein641

25. uridine kinase GTPUridine, EC 2.7.1.48
   GTP + Uridine -> GDP + H + UMP  (cytosol)
   Genes: COBRAProtein252

26. Adenosine deaminase, EC 3.5.4.4
   Adenosine + H2O + H -> Inosine + Ammonium  (cytosol)
   Genes: COBRAProtein534

27. purine nucleosidase inosine, EC 3.2.2.1, 3.2.2.2, 3.2.2.8
   H2O + Inosine -> Hypoxanthine + D Ribose  (cytosol)
   Genes: COBRAProtein227 or COBRAProtein226 or COBRAProtein228

28. Cytosine deaminase, EC 3.5.4.1
   Cytosine + H2O + H -> Ammonium + Uracil  (cytosol)
   Genes: COBRAProtein534

29. uracil phosphoribosyltransferase, EC 2.4.2.9
   5 Phospho alpha D ribose 1 diphosphate + Uracil -> Diphosphate + UMP  (cytosol)
   Genes: COBRAProtein355

Subsystem: Nucleotide Salvage Pathway